THF biosynthesis in an organism or community that the file does not name
Subsystem of Model Exported from COBRA Toolbox (emilpaulitz/PCM), a genome-scale metabolic model of an organism or community that the file does not name. It holds 6 reactions and 5 genes.

1. Tr_THF
   5,6,7,8-Tetrahydrofolate [cytosol] + THF biosynthesis ex-/import constraint [chloroplast] <-> 5,6,7,8-Tetrahydrofolate [chloroplast]
   Note: 10.1111/j.1399-3054.2006.00587.x

2. Folylpolyglutamate synthase, second glutamate, EC 6.3.2.17
   Adenosine 5-triphosphate + Glutamate + 2 H+, proton + 5,6,7,8-Tetrahydrofolate <-> Adenosine 5-diphosphate + Orthophosphate + THF-L-glutamate; Tetrahydropteroyldiglutamate;  (chloroplast)

3. Folylpolyglutamate synthase, third glutamate, EC 6.3.2.17
   Adenosine 5-triphosphate + Glutamate + THF-L-glutamate; Tetrahydropteroyldiglutamate; <-> Adenosine 5-diphosphate + Orthophosphate + Tetrahydropteroyltri-L-glutamate  (chloroplast)

4. chorismate:L-glutamine aminotransferase; 2.6.1.85
   Glutamine + H+, proton + Chorismate -> Glutamate + 4-Amino-4-deoxychorismate  (chloroplast)
   Genes: ATws_4_2G27940

5. 4-amino-4-deoxychorismate pyruvate-lyase; 4.1.3.38
   4-Amino-4-deoxychorismate -> Pyruvate + H+, proton + 4-Aminobenzoate; p-ABA  (chloroplast)
   Genes: (At3g55870 and ATws_4_2G28650 and ATws_4_5G56310) or (At5g05730 and ATws_4_2G28650 and ATws_4_5G56310)

6. p-ABA transporter, precursor for THF production
   4-Aminobenzoate; p-ABA [chloroplast] -> 4-Aminobenzoate; p-ABA [cytosol] + THF biosynthesis ex-/import constraint [chloroplast]
   Note: 10.1111/j.1399-3054.2006.00587.x